AGORA2 Lactococcus lactis subsp lactis KF147, a genome-scale metabolic model of Lactococcus lactis subsp lactis KF147: subsystems with one or two reactions
Reactions are grouped by the subsystem they have in other AGORA2 strains.

Benzoate degradation
1. 4-oxalocrotonate tautomerase, EC 5.3.2.6
   2-Hydroxymuconate <-> 4-Oxalocrotonate  (cytoplasm)
   Genes: LLKF_RS02900
2. 4-carboxymuconolactone decarboxylase, EC 4.1.1.44
   2-Carboxy-2,5-dihydro-5-oxofuran-2-acetate + H+ -> 5-Oxo-4,5-dihydrofuran-2-acetate + CO2  (cytoplasm)
   Genes: LLKF_RS08325 or LLKF_RS10835

Aminobenzoate degradation
1. 4-Nitrophenyl phosphate phosphohydrolase, EC 3.1.3.1, 3.1.3.2, 3.1.3.41
   4-nitrophenyl phosphate(2-) + H2O -> H+ + phosphate + 4-Hydroxynitrobenzene, p-Nitrophenol  (cytoplasm)
   Genes: LLKF_RS03760

Biotin metabolism
1. biotin-carboxyl-carrier-protein:carbon-dioxide ligase (ADP-forming)
   Holocarboxylase (biotin covalent bound to Lys residue of apoC) + ATP + Bicarbonate -> ADP + Carboxybiotin-carboxyl-carrier protein + H+ + phosphate  (cytoplasm)
   Genes: LLKF_RS04085 and LLKF_RS04095 and LLKF_RS09750 and unknown gene

Nucleotide sugar metabolism
1. Glucose-1-Phosphate Thymidylyltransferase, EC 2.7.7.24
   dTTP + D-Glucose 1-phosphate + H+ -> dTDP-glucose(2-) + Diphosphate  (cytoplasm)
   Genes: LLKF_RS00975
2. DTDPglucose 4, 6-Dehydratase, EC 4.2.1.46
   dTDP-glucose(2-) -> dTDP-4-dehydro-6-deoxy-alpha-D-glucose(2-) + H2O  (cytoplasm)
   Genes: LLKF_RS00995

Heparan sulfate degradation
1. B-galactosidase (Lactulose)
   H2O + Lactulose -> D-Fructose + D-Galactose  (cytoplasm)
   Genes: 684738.3.2177_12.peg

tRNA Charging
1. glutamyl-tRNA reductase, EC 1.2.1.70
   L-Glutamyl-tRNA(Glu) + H+ + NADPH -> L-Glutamate 1-semialdehyde + NADP+ + tRNA (Glu)  (cytoplasm)
2. Glutamyl-tRNA synthetase, EC 6.1.1.17
   ATP + L-glutamate + tRNA (Glu) -> AMP + L-Glutamyl-tRNA(Glu) + Diphosphate  (cytoplasm)
   Genes: LLKF_RS11510

Miscellaneous
1. Carboxylic Acid Dissociation, EC 4.2.1.1
   CO2 + H2O <-> H+ + Bicarbonate  (cytoplasm)

Selenoamino acid metabolism
1. Cystathionine Gamma-Lyase, EC 4.4.1.1
   H2O + selenomethionine <-> 2-Oxobutanoate + Methaneselenol + Ammonium  (cytoplasm)
   Genes: 684738.3.812.peg

Biosynthesis of siderophore group nonribosomal peptides
1. isochorismatase, EC 3.3.2.1
   H2O + Isochorismate -> 2,3-Dihydro-2,3-dihydroxybenzoate + Pyruvate  (cytoplasm)
   Genes: LLKF_RS11515

Oxidative phosphorylation
1. Inorganic Diphosphatase, EC 3.6.1.1
   H2O + Diphosphate -> H+ + 2 phosphate  (cytoplasm)
   Genes: LLKF_RS09915 or LLKF_RS03065

Others
1. NADPH protein-disulfide oxidoreductase
   NADP+ + Protein dithiol <-> H+ + NADPH + Protein disulfide  (cytoplasm)
   Genes: LLKF_RS06620
2. Peptide-methionine thioredoxin-disulfide S-oxidoreductase
   H2O + Peptide-L-methionine + Oxidized thioredoxin <-> Peptide-L-methionine (R)-S-oxide + Reduced thioredoxin  (cytoplasm)
   Genes: LLKF_RS00950

Lipoate metabolism
1. RE1944, EC 2.3.1.65
   ATP + Lipoate <-> lipoyl-AMP(1-) + Diphosphate  (cytoplasm)
   Genes: LLKF_RS00230

ROS detoxification
1. Superoxide Dismutase, EC 1.15.1.1
   2 H+ + 2 superoxide -> Hydrogen peroxide + O2  (cytoplasm)
   Genes: LLKF_RS02335
2. hydrogen peroxide reductase (thioredoxin), EC 1.11.1.7
   Hydrogen peroxide + Reduced thioredoxin -> 2 H2O + Oxidized thioredoxin  (cytoplasm)
   Genes: LLKF_RS09000

Sulfur metabolism
1. Thioredoxin reductase (EC 1.8.1.9)
   H+ + NADPH + Oxidized thioredoxin <-> NADP+ + Reduced thioredoxin  (cytoplasm)
   Genes: LLKF_RS09015 or LLKF_RS04935

Glyoxylate and dicarboxylate metabolism
1. tartronate semialdehyde reductase irreversible
   2-Hydroxy-3-oxopropanoate + H+ + NADH -> D-glycerate + NAD+  (cytoplasm)
   Genes: LLKF_RS12480
2. tartronate semialdehyde reductase, NADP, EC 1.1.1.60
   2-Hydroxy-3-oxopropanoate + H+ + NADPH <-> D-glycerate + NADP+  (cytoplasm)
   Genes: LLKF_RS12480

Unassigned
1. Isocitrate:NADP+ Oxidoreductase (Decarboxylating) Ec:1.1.1.42
   Isocitrate + NADP+ <-> oxalatosuccinate(3-) + H+ + NADPH  (cytoplasm)
   Genes: LLKF_RS03370
2. Oxalosuccinate:NADP+ Oxidoreductase (Decarboxylating) Ec:1.1.1.42
   oxalatosuccinate(3-) + H+ -> 2-Oxoglutarate + CO2  (cytoplasm)
   Genes: LLKF_RS03370